Limonene and pinene degradation in Mus musculus
Subsystem of Post-synaptic neuron GSMM (SchroederLabWSU/ecMMU1868-TPS), a genome-scale metabolic model of Mus musculus. It holds 9 reactions and 3 genes.

1. Cytochrome P450 2C9 (P4502C92_EXP_1)
   H+ + Limonene + NADPH + Oxygen + 288.067 prot_D6RJ25 => (-)-Trans-Carveol + H2O + NADP+  (cytoplasm)
   Genes: Cyp2c66

2. Cytochrome P450 2C9 (P4502C92_EXP_2)
   H+ + Limonene + NADPH + Oxygen + 0.127567 prot_Q148B1 => (-)-Trans-Carveol + H2O + NADP+  (cytoplasm)
   Genes: Cyp2c65

3. Cytochrome P450 2C9 (P4502C92_EXP_3)
   H+ + Limonene + NADPH + Oxygen + 0.126443 prot_Q64458 => (-)-Trans-Carveol + H2O + NADP+  (cytoplasm)
   Genes: Cyp2c29

4. Cytochrome P450 2C9 (P4502C93_EXP_1), EC 1.14.13.49
   H+ + Limonene + NADPH + Oxygen + 288.067 prot_D6RJ25 => H2O + NADP+ + Perillyl Alcohol  (cytoplasm)
   Genes: Cyp2c66

5. Cytochrome P450 2C9 (P4502C93_EXP_2), EC 1.14.13.49
   H+ + Limonene + NADPH + Oxygen + 0.127567 prot_Q148B1 => H2O + NADP+ + Perillyl Alcohol  (cytoplasm)
   Genes: Cyp2c65

6. Cytochrome P450 2C9 (P4502C93_EXP_3), EC 1.14.13.49
   H+ + Limonene + NADPH + Oxygen + 0.126443 prot_Q64458 => H2O + NADP+ + Perillyl Alcohol  (cytoplasm)
   Genes: Cyp2c29

7. Cytochrome P450 2C9 (P4502C94_EXP_1)
   (+)-Alpha-Pinene + H+ + NADPH + Oxygen + 288.067 prot_D6RJ25 => Alpha-Pinene Oxide + H2O + NADP+  (cytoplasm)
   Genes: Cyp2c66

8. Cytochrome P450 2C9 (P4502C94_EXP_2)
   (+)-Alpha-Pinene + H+ + NADPH + Oxygen + 0.127567 prot_Q148B1 => Alpha-Pinene Oxide + H2O + NADP+  (cytoplasm)
   Genes: Cyp2c65

9. Cytochrome P450 2C9 (P4502C94_EXP_3)
   (+)-Alpha-Pinene + H+ + NADPH + Oxygen + 0.126443 prot_Q64458 => Alpha-Pinene Oxide + H2O + NADP+  (cytoplasm)
   Genes: Cyp2c29